KBase model GCF_001029265.1, a genome-scale metabolic model of Spiroplasma eriocheiris: subsystems with one or two reactions
The model file names no subsystems; reactions are grouped by the subsystem or pathway that their identifiers have in BiGG, VMH, KEGG or MetaCyc, so a group may be only a fragment of its pathway.

(aminomethyl)phosphonate degradation
- H2O + PPi => 2 Phosphate + H+ in the cytosol. diphosphate phosphohydrolase (EC 3.6.1.1), encoded by SERIO_RS02290.

Taurine and hypotaurine metabolism
- ATP + Acetate <=> ADP + Acetylphosphate in the cytosol. ATP:acetate phosphotransferase (EC 2.7.2.1, 2.7.2.15), encoded by SERIO_RS04885.
- Phosphate + Acetyl-CoA <=> CoA + Acetylphosphate in the cytosol. acetyl-CoA:phosphate acetyltransferase (EC 2.3.1.8), encoded by SERIO_RS04890.

Transport, Vacuolar
- H2O [cytosol] => H2O [extracellular space]. H2Ot5, no gene assigned.
- L-Glutamate [extracellular space] + H+ [extracellular space] <=> L-Glutamate [cytosol] + H+ [cytosol]. GLUt2, encoded by SERIO_RS02975.

Purine and Pyrimidine Biosynthesis
- S-Dihydroorotate + Menaquinone 8 => Orotate + Menaquinol 8 in the cytosol. dihydroorotic acid (menaquinone-8) (EC 1.3.3.1), encoded by SERIO_RS02100 and SERIO_RS02095.

Fructose and mannose metabolism
- ATP + D-fructose-1-phosphate <=> ADP + H+ + D-fructose-1,6-bisphosphate in the cytosol. ATP:D-fructose-1-phosphate 6-phosphotransferase (EC 2.7.1.56), encoded by SERIO_RS02400.
- D-fructose-1-phosphate <=> Glycerone-phosphate + D-Glyceraldehyde in the cytosol. D-Fructose 1-phosphate D-glyceraldehyde-3-phosphate-lyase (EC 4.1.2.13), encoded by SERIO_RS00230 and SERIO_RS06080.

glycerol degradation I
- Glycerol [cytosol] <=> Glycerol [extracellular space]. glycerol transport in/out via diffusion reversible, encoded by SERIO_RS05130.

superpathway of phospholipid biosynthesis I (bacteria)
- Glycerol-3-phosphate + strcoa => CoA + 1-octadecanoyl-sn-glycerol 3-phosphate in the cytosol. acyl-CoA:sn-glycerol-3-phosphate 1-O-acyltransferase (EC 2.3.1.15), encoded by SERIO_RS04330 and SERIO_RS02885 and SERIO_RS00880.

Carbon fixation in photosynthetic organisms
- Sedoheptulose 1,7-bisphosphate <=> Glycerone-phosphate + D-Erythrose4-phosphate in the cytosol. Sedoheptulose 1,7-bisphosphate D-glyceraldehyde-3-phosphate-lyase (EC 4.1.2.-, 4.1.2.13), encoded by SERIO_RS00230 and SERIO_RS06080.
- D-fructose-6-phosphate + Glyceraldehyde3-phosphate <=> D-Xylulose5-phosphate + D-Erythrose4-phosphate in the cytosol. D-Fructose 6-phosphate:D-glyceraldehyde-3-phosphate glycolaldehyde transferase (EC 2.2.1.1), encoded by SERIO_RS02860.

Starch and sucrose metabolism
- H2O + CELB => 2 beta-D-Glucose in the cytosol. cellobiose glucohydrolase (EC 3.2.1.21), encoded by SERIO_RS00480 and SERIO_RS00510.
- H2O + CELB => 2 D-Glucose in the cytosol. cellobiose glucohydrolase (EC 3.2.1.21, 3.2.1.74), encoded by SERIO_RS00480 and SERIO_RS00510.

Galactose metabolism
- 6-Phospho-D-galactose <=> D-Tagatose 6-phosphate in the cytosol. D-Galactose 6-phosphate ketol-isomerase (EC 5.3.1.26), encoded by SERIO_RS00270.
- ATP + D-Tagatose 6-phosphate <=> ADP + H+ + D-Tagatose 1,6-biphosphate in the cytosol. ATP:D-tagatose-6-phosphate 1-phosphotransferase (EC 2.7.1.11, 2.7.1.144, 2.7.1.56), encoded by SERIO_RS02400 or SERIO_RS03660.

Lipoic acid metabolism
- ATP + Lipoate <=> PPi + Lipoyl-AMP in the cytosol. ATP:lipoate adenylyltransferase (EC 2.7.7.63), encoded by SERIO_RS01670.

Lysine degradation
- 2-Oxo-6-aminocaproate => H2O + H+ + delta1-Piperideine-2-carboxylate in the cytosol. 6-Amino-2-oxohexanoate cyclation, no gene assigned.

rubber biosynthesis
- Isopentenyldiphosphate + Farnesyldiphosphate => PPi + H+ + trans,trans,cis-Geranylgeranyl diphosphate in the cytosol. Farnesyl diphosphate:Isopentenyl diphosphate farnesyl cistransferase (EC 2.5.1.-), encoded by SERIO_RS04325.

Glutathione metabolism
- H2O + Cys-Gly <=> Glycine + L-Cysteine in the cytosol. L-cysteinylglycine dipeptidase (EC 3.4.11.1, 3.4.11.2, 3.4.11.23), encoded by SERIO_RS01540 or (SERIO_RS04435 and SERIO_RS00795 and SERIO_RS04415) or (SERIO_RS02705 and SERIO_RS04430).
- L-Glutamate + Cys-Gly => H2O + GSH in the cytosol. glutathione gamma-glutamylaminopeptidase (EC 2.3.2.2, 3.4.19.13), no gene assigned.

ATP biosynthesis
- ADP [cytosol] + Phosphate [cytosol] + 4 H+ [extracellular space] <=> H2O [cytosol] + ATP [cytosol] + 3 H+ [cytosol]. F(1)-ATPase (EC 3.6.3.14, 7.1.2.2), encoded by SERIO_RS00580 and SERIO_RS00565 and SERIO_RS00570 and SERIO_RS00560 and SERIO_RS00575.

Alternate Carbon Metabolism
- H2O + Arbutin-6P <=> D-glucose-6-phosphate + Quinol in the cytosol. Arbutin 6-phosphate glucohydrolase (EC 3.2.1.86), encoded by SERIO_RS00510.
- CO2 + 2 NH3 + Ureidoglycolate => 2 H2O + 2 H+ + Allantoate in the cytosol. allantoate amidohydrolase (EC 3.5.3.9), no gene assigned.

Carbohydrates and related molecules
- H2O + Salicin-6P => D-glucose-6-phosphate + Saligenin in the cytosol. 6-phospho-beta-glucosidase, encoded by SERIO_RS00510.

superpathway of methylglyoxal degradation
- D-Lactate + Ubiquinone-8 => Pyruvate + Ubiquinol-8 in the cytosol. D-lactate dehydrogenase (EC 1.1.-.-, 1.1.2.4, 1.1.5.-), encoded by SERIO_RS05715.

aerobic respiration I (cytochrome c)
- NADH + H+ + Ubiquinone-8 => NAD + Ubiquinol-8 in the cytosol. dihydronicotinamide adenine dinucleotide-coenzyme Q reductase (EC 1.6.5.2, 1.6.5.3, 1.6.5.9), encoded by SERIO_RS01665 and SERIO_RS02970.

acetoin degradation
- NAD + CoA + ACTN <=> NADH + Acetyl-CoA + H+ + Acetaldehyde in the cytosol. acetyl-CoA:acetoin O-acetyltransferase (EC 2.3.1.190), encoded by SERIO_RS05145.

Glycerolipid metabolism
- NAD + Glycerol <=> NADH + H+ + D-Glyceraldehyde in the cytosol. Glycerol:NAD+ oxidoreductase (EC 1.1.1.-, 1.1.1.1, 1.1.1.21), encoded by SERIO_RS02335.

Channel-type facilitator
- H+ [extracellular space] + K+ [cytosol] <=> H+ [cytosol] + K+ [extracellular space]. potassium transport out via proton antiport (EC 2.A.37.-.-), encoded by SERIO_RS05570 or SERIO_RS05575.

Nucleotide Metabolism
- AMP + Triphosphate <=> ADP + PPi in the cytosol. adenylate kinase (Inorganic triphosphate), encoded by SERIO_RS01510.

superpathway of histidine, purine, and pyrimidine biosynthesis
- S-Dihydroorotate + Ubiquinone-8 => Orotate + Ubiquinol-8 in the cytosol. (S)-dihydroorotate:quinone oxidoreductase (EC 1.3.3.1, 1.3.5.2), encoded by SERIO_RS02100 and SERIO_RS02095.

sedoheptulose bisphosphate bypass
- ATP + Sedoheptulose7-phosphate <=> ADP + H+ + Sedoheptulose 1,7-bisphosphate in the cytosol. ATP:Sedoheptulose 7-phosphate 1-phosphotransferase (EC 2.7.1.11), encoded by SERIO_RS03660.

Transport, periplasmatic
- Phosphoenolpyruvate [cytosol] + CELB [extracellular space] <=> Pyruvate [cytosol] + cellobiose 6-phoshate [cytosol]. cellobiose transport via PEP:Pyr PTS, encoded by (SERIO_RS00090 and SERIO_RS00525 and SERIO_RS00095) or (SERIO_RS00100 and SERIO_RS00495).

Caffeine metabolism
- H2O + NAD + Formaldehyde + XAN => NADH + O2 + H+ + 1-Methylxanthine in the cytosol. rxn07759 (EC 1.13.12.-), no gene assigned.
- H2O + NADP + Formaldehyde + 1-Methylxanthine => NADPH + O2 + H+ + Theophylline in the cytosol. rxn07766 (EC 1.13.12.-), no gene assigned.

Aminobenzoate degradation
- NADP + CO2 + NH3 + Catechol => NADPH + O2 + 3 H+ + Anthranilate in the cytosol. Anthranilate,NADPH:oxygen oxidoreductase (1,2-hydroxylating, deaminating, decarboxylating) (EC 1.14.12.1), no gene assigned.
- H2O + NADP + Catechol => NADPH + O2 + H+ + Phenol in the cytosol. phenol,NADPH:oxogen oxidoreductase (2-hydroxylating) (EC 1.14.13.7), no gene assigned.

Chloroalkane and chloroalkene degradation
- NADH + Formate + 2 H+ => H2O + NAD + Formaldehyde in the cytosol. Formaldehyde:NAD+ oxidoreductase (EC 1.2.1.46), no gene assigned.

L-lysine biosynthesis I
- Pyruvate + L-Aspartate4-semialdehyde => 2 H2O + H+ + Dihydrodipicolinate in the cytosol. L-Aspartate-4-semialdehyde hydro-lyase (adding pyruvate and cyclizing) (EC 4.2.1.52), no gene assigned.

Fatty acid synthesis
- 8 H2O + 16 NADP + 7 CO2 + 7 ACP + Octadecanoyl-ACP => 16 NADPH + 15 H+ + Acetoacetyl-ACP + 7 Malonyl-acyl-carrierprotein- in the cytosol. Fatty acid biosynthesis (n-C18:0), no gene assigned.

Alanine and Aspartate Metabolism
- NH3 + Pyruvate + FADH2 => H2O + FAD + H+ + D-Alanine in the cytosol. D-Amino acid dehydrogenase (EC 1.4.99.1), no gene assigned.

Fatty acid activation
- PPi + AMP + Octadecenoyl-CoA => ATP + CoA + octadecenoate in the cytosol. fatty-acid--CoA ligase (octadecenoate), no gene assigned.

superpathway of chorismate metabolism
- 1-4-Dihydroxy-2-naphthoate + Farnesylfarnesylgeraniol => CO2 + PPi + 2-Demethylmenaquinol 8 in the cytosol. 1,4-dihydroxy-2-naphthoate octaprenyltransferase (EC 2.5.1.74), no gene assigned.
- H2O + GTP => Formate + H+ + 7,8-Dihydroneopterin 3'-triphosphate in the cytosol. GTP 7,8-8,9-dihydrolase (EC 3.5.4.16), no gene assigned.

Sulfur metabolism
- NH3 + H+ + 2-Oxobutyrate + H2S => H2O + Homocysteine in the cytosol. L-homocysteine hydrogen-sulfide-lyase (deaminating; 2-oxobutanoate-forming) (EC 4.4.1.2), no gene assigned.

Nucleotides and nucleic acids
- CO2 + H2O2 + H+ + Allantoin => 2 H2O + O2 + Urate in the cytosol. uricase (EC 1.7.3.3), no gene assigned.

Cell wall biosynthesis
- Phosphate + 2 H+ + UMP + N-Acetyl-D-glucosamine => 2 H2O + UDP-N-acetylglucosamine in the cytosol. Tag O reaction for initiation of teichoic acid, no gene assigned.

D-Glutamine and D-glutamate metabolism
- ATP + L-Alanine + UDP-MurNAc => ADP + Phosphate + H+ + UDP-N-acetylmuramoyl-L-alanine in the cytosol. UDP-N-acetylmuramate:L-alanine ligase (ADP-forming) (EC 6.3.2.8), no gene assigned.
- ATP + D-Glutamate + UDP-N-acetylmuramoyl-L-alanine => ADP + Phosphate + H+ + UDP-N-acetylmuramoyl-L-alanyl-D-glutamate in the cytosol. UDP-N-acetylmuramoyl-L-alanine:D-glutamate ligase(ADP-forming) (EC 6.3.2.9), no gene assigned.

Biosynthesis of siderophore group nonribosomal peptides
- Pyruvate + SALC => Isochorismate in the cytosol. isochorismate pyruvate-lyase (salicylate-forming) (EC 4.2.99.21), no gene assigned.

Lipid A-core biosynthesis (E. coli K-12)
- 3 H+ + kdo2-lipid a + ADP-L-glycero-D-manno-heptose => ADP + heptosyl-kdo2-lipidA in the cytosol. heptosyltransferase I (LPS core synthesis) (EC 2.4.-.-), no gene assigned.
- ADP-L-glycero-D-manno-heptose + heptosyl-kdo2-lipidA => ADP + heptosyl-heptosyl-kdo2-lipidA in the cytosol. heptosyltransferase II (LPS core synthesis) (EC 2.-.-.-), no gene assigned.

Valine, leucine, and isoleucine metabolism
- NAD + 2-Isopropylmalate => NADH + CO2 + 4MOP in the cytosol. 3-isopropylmalate dehydrogenase, no gene assigned.
- NADH + H+ + Dimethylacryloyl-CoA => NAD + Isovaleryl-CoA in the cytosol. acyl-CoA dehydrogenase (isovaleryl-CoA) (EC 1.3.99.10), no gene assigned.

Transport, extracellular
- Ca2+ [extracellular space] + H+ [cytosol] => Ca2+ [cytosol] + H+ [extracellular space]. calcium transport in/out via proton antiporter (EC 2.A.19.-.-), no gene assigned.

Naphthalene degradation
- H2O + NADP + Gentisate => NADPH + O2 + H+ + SALC in the cytosol. salicylate,NADPH:oxygen oxidoreductase (5-hydroxylating) (EC 1.14.13.-), no gene assigned.

Citrate cycle (TCA cycle)
- NAD + Isocitrate => NADH + CO2 + 2-Oxoglutarate in the cytosol. Isocitrate:NAD+ oxidoreductase (decarboxylating) (EC 1.1.1.286, 1.1.1.41), no gene assigned.
- ATP + Pyruvate + H2CO3 => ADP + Phosphate + Oxaloacetate + H+ in the cytosol. Pyruvate:carbon-dioxide ligase (ADP-forming) (EC 6.4.1.1), no gene assigned.

Cell Envelope Biosynthesis
- ACP + tetradecenoate => H2O + Tetradecenoyl-ACP in the cytosol. fatty-acyl-ACP hydrolase (EC 3.1.2.14), no gene assigned.

L-malate degradation I
- CO2 + L-Lactate => H+ + L-Malate in the cytosol. malolactic enzyme (EC 4.1.1.101), no gene assigned.

D-Alanine metabolism
- ATP + 2 D-Alanine => ADP + Phosphate + H+ + Ala-Ala in the cytosol. D-AlanineD-Alanine ligase (ADP-forming) (EC 6.3.2.4), no gene assigned.

UTP and CTP dephosphorylation II
- 2 Phosphate + 3 H+ + UMP => 2 H2O + UTP in the cytosol. ATP diphosphohydrolase (phosphate-forming) (EC 3.6.1.5), no gene assigned.

Teichoic acid biosynthesis
- Isopentenyldiphosphate + all-trans-Hexaprenyl diphosphate => PPi + H+ + all-trans-Heptaprenyl diphosphate in the cytosol. trans-hexaprenyltranstransferase (EC 2.5.1.-, 2.5.1.30), no gene assigned.

Threonine and Lysine Metabolism
- NADPH + NH3 + 2 H+ + tetrahydrodipicolinate => NADP + meso-2,6-Diaminopimelate in the cytosol. diaminopimelate dehydrogenase, no gene assigned.

superpathway of branched chain amino acid biosynthesis
- NADPH + H+ + 2-Aceto-2-hydroxybutanoate => NADP + 2,3-Dihydroxy-3-methylvalerate in the cytosol. ketol-acid reductoisomerase (2-Acetolactate) (EC 1.1.1.86), no gene assigned.

superpathway of (Kdo)2-lipid A biosynthesis
- D-Ribulose5-phosphate => D-Arabinose5-phosphate in the cytosol. D-arabinose-5-phosphate aldose-ketose-isomerase (EC 5.3.1.13), no gene assigned.

Pyridoxine Metabolism
- 2 H2O + 0.5 O2 + NH3 + Pyridoxal => 2 H2O2 + PM in the cytosol. pyridoxal oxidase, no gene assigned.

beta-Alanine metabolism
- NADH + CO2 + Acetyl-CoA => NAD + CoA + 3-Oxopropanoate in the cytosol. 3-Oxopropanoate:NAD+ oxidoreductase (decarboxylating, CoA-acetylating) (EC 1.2.1.18, 1.2.1.27), no gene assigned.
- L-Alanine + 3-Oxopropanoate => Pyruvate + beta-Alanine in the cytosol. L-Alanine:3-oxopropanoate aminotransferase (EC 2.6.1.18), no gene assigned.